One subsystem of SRR9206185.asm1 (Gibbons-Lab/2021_microbiome_course_data), a genome-scale metabolic model of an organism or community that the file does not name: 5 reactions and 1 gene.
The model file names no subsystems; reactions are grouped by the subsystem or pathway that their identifiers have in BiGG, VMH, KEGG or MetaCyc, so a group may be only a fragment of its pathway.

- 4-Hydroxyphenylacetate + FADH2 + O2 -> 3-4-Dihydroxyphenylacetate + FAD + H2O in the cytosol. 4 hydroxyphenylacetate 3 monooxygenase FADH2 (EC 1.14.14.9), no gene assigned. MetaNetX MNXR95018.
- 3-4-Dihydroxyphenylacetate + O2 -> 2-Hydroxy-5-carboxymethylmuconate-Semialdehyde + H+ in the cytosol. 3 4 dihydroxyphenylacetate 2 3 dioxygenase (EC 1.13.11.15), no gene assigned. Rhea 15633, 15634; KEGG R03303; MetaNetX MNXR94835.
- 2-Hydroxy-5-carboxymethylmuconate-Semialdehyde + H2O + NAD+ -> 5-Carboxymethyl-2-hydroxymuconate + 2 H+ + NADH in the cytosol. 4 carboxy 2 hydroxymuconate 6 semialdehyde dehydrogenase (EC 1.1.1.312, 1.2.1.60), no gene assigned. Rhea 15681, 15682; KEGG R04418; MetaNetX MNXR94997.
- 5-Carboxymethyl-2-hydroxymuconate -> 5-Carboxy-2-oxohept-3-enedioate in the cytosol. 5 carboxymethyl 2 hydroxymuconate delta isomerase (EC 5.3.3.10), no gene assigned. KEGG R04379; MetaNetX MNXR142618.
- 5-Carboxy-2-oxohept-3-enedioate + H+ -> 2-Hydroxyhepta-2-4-dienedioate + CO2 in the cytosol. 5 carboxy 2 oxohept 3 enedioate decarboxylation, encoded by k141_61_71. MetaNetX MNXR142617.

Subsystem: 4 hydroxyphenylacetate catabolism